One subsystem of AGORA 1.03 Phascolarctobacterium succinatutens YIT 12067, a genome-scale metabolic model of Phascolarctobacterium succinatutens YIT 12067: 16 reactions and 10 genes.

- S-Adenosyl-L-homocysteine + H2O ⇌ Adenosine + L-homocysteine in the cytosol. Adenosylhomocysteinase, encoded by 626939.3.peg.652.
- O-Acetyl-L-homoserine + Reduced thioredoxin + thiosulfate(2-) ⇌ acetate + H+ + L-homocysteine + Sulfite + Oxidized thioredoxin in the cytosol. O-Acetyl-L-homoserine acetate-lyase, encoded by 626939.3.peg.1161.
- O-Acetyl-L-serine + Reduced thioredoxin + thiosulfate(2-) ⇌ acetate + L-cysteine + H+ + Sulfite + Oxidized thioredoxin in the cytosol. cysteine synthase (Thiosulfate), encoded by 626939.3.peg.1312.
- O-Acetyl-L-homoserine + L-cysteine → acetate + L-cystathionine + H+ in the cytosol. O-Acetyl-L-homoserine succinate-lyase (adding cysteine) (EC 2.5.1.48), encoded by 626939.3.peg.987.
- L-cystathionine + H2O → 2-Oxobutanoate + L-cysteine + Ammonium in the cytosol. Cystathionine G-Lyase (EC 4.4.1.1), no gene assigned.
- H2O + O-Succinyl-L-homoserine ⇌ 2-Oxobutanoate + H+ + Ammonium + Succinate in the cytosol. O-succinylhomoserine lyase (elimination), reversible (EC 2.5.1.48, 4.2.99.9, 4.3.1), encoded by 626939.3.peg.987.
- L-cysteine + O-Succinyl-L-homoserine ⇌ L-cystathionine + H+ + Succinate in the cytosol. O-succinylhomoserine lyase reversible, encoded by 626939.3.peg.987.
- L-homocysteine + L-serine → L-cystathionine + H2O in the cytosol. Cystathionine Beta-Synthase (EC 4.2.1.22), no gene assigned.
- 5-Methyltetrahydrofolate + L-homocysteine → H+ + L-methionine + 5,6,7,8-Tetrahydrofolate in the cytosol. Methionine Synthase (EC 2.1.1.13), encoded by 626939.3.peg.1540.
- ATP + H2O + L-methionine → S-Adenosyl-L-methionine + phosphate + Diphosphate in the cytosol. Methionine Adenosyltransferase (EC 2.5.1.6), encoded by 626939.3.peg.1641.
- O-Acetyl-L-homoserine + Hydrogen sulfide → acetate + H+ + L-homocysteine in the cytosol. O-acetylhomoserine (thiol)-lyase (EC 2.5.1.49), encoded by 626939.3.peg.1161.
- L-homoserine + Succinyl-CoA → CoA + O-Succinyl-L-homoserine in the cytosol. homoserine O-succinyltransferase (EC 2.3.1.46), encoded by 626939.3.peg.1160.
- Hydrogen sulfide + O-Succinyl-L-homoserine → H+ + L-homocysteine + Succinate in the cytosol. O-succinylhomoserine lyase (H2S), irreversible (EC 2.5.1.-, 2.5.1.48), encoded by 626939.3.peg.987.
- Acetyl-CoA + L-serine → O-Acetyl-L-serine + CoA in the cytosol. Serine acetyltransferase (EC 2.3.1.30), encoded by 626939.3.peg.405.
- O-Acetyl-L-serine + Hydrogen sulfide → acetate + L-cysteine + H+ in the cytosol. cysteine synthase (EC 2.5.1.47, 2.5.1.65), encoded by 626939.3.peg.1312.
- L-serine → Ammonium + pyruvate in the cytosol. L-Serine Ammonia-Lyase Ec:4.3.1.17, encoded by 626939.3.peg.25 and 626939.3.peg.26.

Genes: 626939.3.peg.652, 626939.3.peg.1161, 626939.3.peg.1312, 626939.3.peg.1160, 626939.3.peg.1641, 626939.3.peg.987, 626939.3.peg.1540, 626939.3.peg.405, 626939.3.peg.25, 626939.3.peg.26

Subsystem: Methionine and cysteine metabolism